One subsystem of 2702.425 (emmamglass/bacterialvaginosis_interactions), a genome-scale metabolic model of Gardnerella vaginalis: 60 reactions and 55 genes.
The model file names no subsystems; reactions are grouped by the subsystem or pathway that their identifiers have in BiGG, VMH, KEGG or MetaCyc, so a group may be only a fragment of its pathway.
The model names genes by KEGG entries, such as gvg:HMPREF0421_20883. These are probably homologs, not this organism's own genes.

1. 5-carboxyamino-1-(5-phospho-D-ribosyl)imidazole carboxymutase, EC 5.4.99.18
   5'-Phosphoribosyl-4-carboxy-5-aminoimidazole → 5-phosphoribosyl-5-carboxyaminoimidazole + H+  (cytosol)
   Genes: gvg:HMPREF0421_20883

2. GTP:pyruvate 2-O-phosphotransferase, EC 2.7.1.40
   GDP + Phosphoenolpyruvate + H+ ⇌ Pyruvate + GTP  (cytosol)
   Genes: gvg:HMPREF0421_20976

3. dATP:pyruvate O2-phosphotransferase, EC 2.7.1.40
   dGDP + Phosphoenolpyruvate + H+ ⇌ dGTP + Pyruvate  (cytosol)
   Genes: gvg:HMPREF0421_20976

4. dATP:pyruvate 2-O-phosphotransferase, EC 2.7.1.40
   dADP + Phosphoenolpyruvate + H+ ⇌ dATP + Pyruvate  (cytosol)
   Genes: gvg:HMPREF0421_20976

5. 2'-Deoxyguanosine 5'-triphosphate diphosphohydrolase, EC 3.6.1.-, 3.6.1.19
   H2O + dGTP → PPi + 2 H+ + dGMP  (cytosol)
   Genes: cst:CLOST_0588 or gvh:HMPREF9231_1158

6. Dgmp Phosphotransferase, EC 2.7.4.12, 2.7.4.8
   dGMP + ATP + H+ ⇌ ADP + dGDP  (cytosol)
   Genes: gvg:HMPREF0421_20760

7. 2'-Deoxyguanosine 5'-diphosphate:oxidized-thioredoxin, EC 1.17.4.1
   GDP + trdrd ⇌ H2O + dGDP + trdox  (cytosol)
   Genes: gvg:HMPREF0421_21332 or mev:Metev_0772 or jpo:G7058_09485 or gvg:HMPREF0421_21333

8. 2'-Deoxyadenosine 5'-diphosphate:oxidized-thioredoxin, EC 1.17.4.1
   ADP + trdrd ⇌ H2O + dADP + trdox  (cytosol)
   Genes: gvg:HMPREF0421_21332 or mev:Metev_0772 or jpo:G7058_09485 or gvg:HMPREF0421_21333

9. Atp:Damp Phosphotransferase, EC 2.7.4.11, 2.7.4.3
   dAMP + ATP + H+ ⇌ ADP + dADP  (cytosol)
   Genes: gvg:HMPREF0421_21262

10. 2'-Deoxyguanosine 5'-monophosphate phosphohydrolase, EC 3.1.3.5
   H2O + dGMP → Deoxyguanosine + Phosphate  (cytosol)
   Genes: bih:BIP78_1623

11. dGTP triphosphohydrolase, EC 3.1.5.1
   H2O + dGTP ⇌ Triphosphate + Deoxyguanosine + H+  (cytosol)
   Genes: gvg:HMPREF0421_20910

12. Sulfate Adenylyltransferase, EC 2.7.7.4
   APS + PPi → Sulfate + ATP  (cytosol)
   Genes: azt:TSH58p_03810 or rpe:RPE_1761 or pmob:HG718_01310 or gak:X907_0578 or abq:ABAZ39_06030

13. Adenylylsulfate Kinase, EC 2.7.1.25
   ATP + APS ⇌ 3-phosphoadenylylsulfate + ADP + H+  (cytosol)
   Genes: azt:TSH58p_03810 or rpe:RPE_1761 or pmob:HG718_01310 or gak:X907_0578 or abq:ABAZ39_06030

14. Adenylate Cyclase, Nucleus, EC 4.6.1.1
   ATP → cAMP + PPi + H+  (cytosol)
   Genes: aba:Acid345_2395 or ter:Tery_3412 or arp:NIES39_A07050 or teh:GKE56_07695

15. Guanylate Cyclase, Nucleus, EC 4.6.1.1, 4.6.1.2
   GTP → cGMP + PPi + H+  (cytosol)
   Genes: aba:Acid345_2395 or ter:Tery_3412 or arp:NIES39_A07050 or teh:GKE56_07695

16. 3.6.4.9-RXN, EC 3.6.1.15, 3.6.1.3, 3.6.1.5
   H2O + ATP → ADP + Phosphate + H+  (cytosol)
   Genes: cki:Calkr_2296 or cmq:B840_02390 or cben:EG339_12470

17. Adenylokinase, EC 2.7.4.3
   ATP + AMP + H+ ⇌ 2 ADP  (cytosol)
   Genes: gvg:HMPREF0421_21262

18. Gtp Diphosphokinase, EC 2.7.6.5
   ATP + GTP ⇌ Guanosine 5'-triphosphate,3'-diphosphate + AMP + 2 H+  (cytosol)
   Genes: gvh:HMPREF9231_0300 or gvh:HMPREF9231_0928 or gvg:HMPREF0421_21112

19. Guanosine-5'-Triphosphate,3'-Diphosphate Pyrophosphatase, EC 3.6.1.11, 3.6.1.40
   H2O + Guanosine 5'-triphosphate,3'-diphosphate → Phosphate + H+ + Guanosine 3',5'-bis(diphosphate)  (cytosol)
   Genes: gvg:HMPREF0421_20721

20. Guanosine-3',5'-bis(diphosphate) 3'-pyrophosphohydrolase, EC 3.1.7.2
   Guanosine 3',5'-bis(diphosphate) + H2O → PPi + GDP  (cytosol)
   Genes: gvh:HMPREF9231_0928

21. 5'-Nucleotidase, EC 3.1.3.5
   H2O + AMP → Phosphate + Adenosine  (cytosol)
   Genes: bih:BIP78_1623

22. N-Ribosyladenine Ribohydrolase, EC 3.2.2.1, 3.2.2.7
   Adenosine + H2O ⇌ Adenine + beta-D-Ribofuranose  (cytosol)
   Genes: gvg:HMPREF0421_20900 or gvh:HMPREF9231_1032 or gvg:HMPREF0421_21146 or tta:Theth_1215

23. ADENPRIBOSYLTRAN-RXN, EC 2.4.2.7, 2.4.2.8
   Adenine + PRPP → PPi + AMP + H+  (cytosol)
   Genes: gvg:HMPREF0421_20441 or gvg:HMPREF0421_20854 or syf:Synpcc7942_2454

24. Amp Phosphoribohydrolase, EC 3.2.2.4
   H2O + AMP ⇌ alpha-D-Ribose 5-phosphate + Adenine  (cytosol)
   Genes: prag:EKN56_03970

25. Inosinase, EC 3.2.2.1, 3.2.2.2
   Inosine + H2O ⇌ HYXN + beta-D-Ribofuranose  (cytosol)
   Genes: gvg:HMPREF0421_20900 or gvh:HMPREF9231_1032 or gvg:HMPREF0421_21146 or tta:Theth_1215

26. Hypoxanthine Phosphoribosyltransferase, EC 2.4.2.8
   HYXN + PRPP → IMP + PPi + H+  (cytosol)
   Genes: gvg:HMPREF0421_20441

27. 5'-AMP nucleotidase, EC 3.1.3.5, 3.1.3.99
   H2O + IMP ⇌ Phosphate + Inosine  (cytosol)
   Genes: bih:BIP78_1623

28. ADENYLOSUCCINATE-SYNTHASE-RXN, EC 6.3.4.4
   GTP + L-Aspartate + IMP → Phosphate + GDP + 2 H+ + Adenylosuccinate  (cytosol)
   Genes: gvg:HMPREF0421_20055

29. 6-N-(1,2-dicarboxyethyl)AMP AMP-lyase, EC 4.3.2.2
   Adenylosuccinate ⇌ AMP + Fumarate  (cytosol)
   Genes: gvh:HMPREF9231_0908

30. 6-N-(1,2-Dicarboxyethyl)Amp Amp-Lyase, EC 4.3.2.2
   SAICAR ⇌ Fumarate + AICAR  (cytosol)
   Genes: gvh:HMPREF9231_0908

31. 10-Formyltetrahydrofolate:5'-phosphoribosyl-5-amino-4-, EC 2.1.2.3
   AICAR + 10-Formyltetrahydrofolate ⇌ FAICAR + Tetrahydrofolate  (cytosol)
   Genes: gvh:HMPREF9231_0718

32. Phosphoribosylglycinamide Formyltransferase, EC 2.1.2.2
   10-Formyltetrahydrofolate + GAR ⇌ H+ + Tetrahydrofolate + N-Formyl-GAR  (cytosol)
   Genes: gvh:HMPREF9231_0696

33. Phosphoribosylformylglycinamidine Synthase, EC 6.3.5.3
   L-Glutamine + N-Formyl-GAR + H2O + ATP → L-Glutamate + 5'-Phosphoribosylformylglycinamidine + ADP + Phosphate + H+  (cytosol)
   Genes: gvh:HMPREF9231_0694

34. Phosphoribosylformylglycinamidine Cyclo-Ligase, EC 6.3.3.1
   ATP + 5'-Phosphoribosylformylglycinamidine ⇌ AIR + ADP + Phosphate + H+  (cytosol)
   Genes: ruk:A4V00_16220 or erm:EYR00_11420 or gvh:HMPREF9231_0692 or clt:CM240_2724

35. 5-Amino-1-(5-Phospho-D-Ribosyl)Imidazole:Carbon-Dioxide Ligase (Adp-Forming), EC 6.3.4.18
   ATP + H2CO3 + AIR → 5-phosphoribosyl-5-carboxyaminoimidazole + ADP + Phosphate + 2 H+  (cytosol)
   Genes: gvg:HMPREF0421_20882

36. IMP 1,2-hydrolase (decyclizing), EC 2.1.2.3, 3.5.4.10
   FAICAR → H2O + IMP  (cytosol)
   Genes: gvh:HMPREF9231_0718

37. IMP dehydrogenase, EC 1.1.1.205
   H2O + NAD + IMP ⇌ NADH + H+ + XMP  (cytosol)
   Genes: gvg:HMPREF0421_20943 or gvh:HMPREF9231_0768

38. Xanthosine 5'-Phosphate Phosphohydrolase, EC 3.1.3.5
   H2O + XMP → Phosphate + Xanthosine  (cytosol)
   Genes: bih:BIP78_1623

39. RXN0-363, EC 3.2.2.1, 3.2.2.8
   Xanthosine + H2O ⇌ D-Ribose + XAN  (cytosol)
   Genes: gvg:HMPREF0421_20900 or gvh:HMPREF9231_1032 or gvg:HMPREF0421_21146 or tta:Theth_1215

40. Xmp:Pyrophosphate Phosphoribosyltransferase, EC 2.4.2.22, 2.4.2.8
   XAN + PRPP → XMP + PPi + H+  (cytosol)
   Genes: gvg:HMPREF0421_20441 or gvh:HMPREF9231_0433

41. Gmp Synthetase, EC 6.3.4.1, 6.3.5.2
   ATP + NH3 + XMP → PPi + AMP + 3 H+ + GMP  (cytosol)
   Genes: gvh:HMPREF9231_0973

42. Guanylate Kinase, EC 2.7.4.8
   GMP + ATP + H+ ⇌ ADP + GDP  (cytosol)
   Genes: gvg:HMPREF0421_20760

43. 5'-AMP nucleotidase, EC 3.1.3.5
   H2O + GMP ⇌ Phosphate + Guanosine  (cytosol)
   Genes: bih:BIP78_1623

44. Guanosine ribohydrolase, EC 3.2.2.1
   Guanosine + H2O ⇌ Guanine + beta-D-Ribofuranose  (cytosol)
   Genes: gvg:HMPREF0421_20900 or gvh:HMPREF9231_1032 or gvg:HMPREF0421_21146 or tta:Theth_1215

45. Diphosphate 5-Phospho-Alpha-D-Ribosyltransferase, EC 2.4.2.22, 2.4.2.7, 2.4.2.8
   Guanine + PRPP → PPi + H+ + GMP  (cytosol)
   Genes: gvg:HMPREF0421_20441 or gvh:HMPREF9231_0433 or gvg:HMPREF0421_20854 or syf:Synpcc7942_2454

46. GMP synthase, EC 6.3.5.2
   H2O + ATP + L-Glutamine + XMP → PPi + AMP + L-Glutamate + 3 H+ + GMP  (cytosol)
   Genes: gvh:HMPREF9231_0973

47. 2'-Deoxyadenosine 5'-monophosphate phosphohydrolase, EC 3.1.3.5
   H2O + dAMP → Deoxyadenosine + Phosphate  (cytosol)
   Genes: bih:BIP78_1623

48. APS:ATP adenylyltransferase, EC 2.7.7.53
   ATP + APS → AppppA + Sulfate + H+  (cytosol)
   Genes: cef:CE0265

49. P1,P4-Bis(5'-Adenosyl)-Tetraphosphate Adenylohydrolase, EC 3.6.1.17, 3.6.1.61
   H2O + AppppA ⇌ ATP + AMP + H+  (cytosol)
   Genes: pas:Pars_2202

50. ADP:ATP adenylyltransferase, EC 2.7.7.53
   ATP + ADP → Phosphate + H+ + AppppA  (cytosol)
   Genes: cef:CE0265

51. 2'-Deoxyinosine-5'-triphosphate pyrophosphohydrolase, EC 3.6.1.-, 3.6.1.19
   dITP + H2O → dIMP + PPi + 2 H+  (cytosol)
   Genes: cst:CLOST_0588 or gvh:HMPREF9231_1158

52. GTP diphosphohydrolase (diphosphate-forming), EC 3.6.1.19, 3.6.1.8
   H2O + GTP → PPi + 2 H+ + GMP  (cytosol)
   Genes: cst:CLOST_0588 or gvh:HMPREF9231_1158

53. Inosine 5'-triphosphate pyrophosphohydrolase, EC 3.6.1.-, 3.6.1.19, 3.6.1.8
   ITP + H2O → PPi + 2 H+ + IMP  (cytosol)
   Genes: cst:CLOST_0588 or gvh:HMPREF9231_1158

54. 1-(5'-Phosphoribosyl)-5-Amino-4-Imidazolecarboxamide:Pyrophosphate Phosphoribosyltransferase, EC 2.4.2.7
   5-Amino-4-imidazolecarboxyamide + PRPP → AICAR + PPi + H+  (cytosol)
   Genes: gvg:HMPREF0421_20854 or syf:Synpcc7942_2454

55. Glutamine Ribosylpyrophosphate 5-Phosphate Amidotransferase, EC 2.4.2.14
   H2O + L-Glutamine + PRPP → 5-Phosphoribosylamine + PPi + L-Glutamate + H+  (cytosol)
   Genes: gvg:HMPREF0421_20875

56. Phosphoribosylglycinamide Synthetase, EC 6.3.4.13
   ATP + Glycine + 5-Phosphoribosylamine → ADP + Phosphate + H+ + GAR  (cytosol)
   Genes: gvg:HMPREF0421_20877

57. Phosphoribosylaminoimidazole-Succinocarboxamide Synthetase, EC 6.3.2.6
   ATP + L-Aspartate + 5'-Phosphoribosyl-4-carboxy-5-aminoimidazole → ADP + Phosphate + 2 H+ + SAICAR  (cytosol)
   Genes: gvh:HMPREF9231_0695

58. P1,P4-Bis(5'-nucleosyl)-tetraphosphate nucleotidohydrolase, EC 3.6.1.17
   XppppX + H2O → H+ + XMP + XTP  (cytosol)
   Genes: pas:Pars_2202

59. XTP pyrophosphohydrolase, EC 3.6.1.-, 3.6.1.19, 3.6.1.66
   XTP + H2O → PPi + 2 H+ + XMP  (cytosol)
   Genes: cst:CLOST_0588 or gvh:HMPREF9231_1158

60. Bis(5'-Nucleosyl)-Tetraphosphatase (Asymmetrical), EC 3.6.1.17
   GppppG + H2O → GTP + H+ + GMP  (cytosol)
   Genes: pas:Pars_2202

Subsystem: Purine metabolism